Path2Models BMID000000141839: Taurine and hypotaurine metabolism
Organism: Escherichia coli O6:K15:H31 (strain 536 / UPEC)
8 reactions and 15 genes.
The model assigns no subsystems; reactions are grouped by the KEGG pathway of their KEGG reaction, so a group may be only a fragment of its pathway. Arrows are two-way because the pipeline did not curate directions.

- CoA + acetyl phosphate(2-) ⇌ acetyl-CoA(4-) + phosphate in the intracellular. acetyl-CoA:phosphate acetyltransferase (EC 2.3.1.8), encoded by ECP_2336 or ECP_2470 or MetaCyc_GIY5_2484_MONOMER or MetaCyc_GIY5_2348_MONOMER.
- H(+) + L-cysteate(1-) ⇌ CO(2) + taurine in the intracellular. 3-Sulfo-L-alanine carboxy-lyase (taurine-forming) (EC 4.1.1.-, 4.1.1.15, 4.1.1.29), encoded by ECP_1489 or ECP_3616.
- CO(2) + ammonioacetaldehyde + succinate(2-) + HSO(3)(-) ⇌ 2-oxoglutarate + taurine + dioxygen in the intracellular. Taurine, 2-oxoglutarate:O2 oxidoreductase (sulfite-forming) (EC 1.14.11.17), encoded by ECP_0431 or MetaCyc_GIY5_432_MONOMER.
- H2O + NAD(+) + L-glutamate ⇌ H(+) + NADH(2-) + NH4(+) + 2-oxoglutarate in the intracellular. L-glutamate:NAD+ oxidoreductase (deaminating) (EC 1.4.1.2, 1.4.1.3, 1.4.1.4), encoded by ECP_1707 or ECP_0939 or ECP_3302.
- H2O + L-alanine zwitterion + NAD(+) ⇌ H(+) + NADH(2-) + NH4(+) + pyruvate in the intracellular. L-Alanine:NAD+ oxidoreductase (deaminating) (EC 1.4.1.1), encoded by ECP_2329.
- taurine + (5-L-Glutamyl)-peptide ⇌ a peptide + 5-Glutamyl-taurine in the intracellular. (5-L-glutamyl)-peptide:taurine 5-glutamyltransferase (EC 2.3.2.2), encoded by ECP_3540.
- H(+) + 3-sulfino-L-alanine ⇌ CO(2) + hypotaurine zwitterion in the intracellular. 3-Sulfino-L-alanine carboxy-lyase (EC 4.1.1.15, 4.1.1.29), encoded by ECP_1489 or ECP_3616.
- acetyl phosphate(2-) + ADP ⇌ acetate + ATP in the intracellular. ATP:acetate phosphotransferase (EC 2.7.2.1, 2.7.2.15), encoded by ECP_2335 or MetaCyc_GIY5_2347_MONOMER.

Genes: ECP_0431, MetaCyc_GIY5_432_MONOMER, ECP_2336, ECP_2470, MetaCyc_GIY5_2484_MONOMER, MetaCyc_GIY5_2348_MONOMER, ECP_1489, ECP_3616, ECP_3540, ECP_2335, MetaCyc_GIY5_2347_MONOMER, ECP_1707, ECP_0939, ECP_3302, ECP_2329